# Biosynthesis of secondary metabolites - Vibrio cholerae O1 MJ-1236 (part 2 of 3)
KEGG pathway vcj01110
Organism: Vibrio cholerae O1 MJ-1236 (Prokaryotes > Bacteria > other Gammaproteobacteria > Vibrio)
Projected from a reference pathway through KEGG orthologs, so not all of it need apply to this organism.

C5 isoprenoid biosynthesis, non-mevalonate pathway (module M00096, partly present)
(3) 2-C-Methyl-D-erythritol 4-phosphate <=> 4-(Cytidine 5'-diphospho)-2-C-methyl-D-erythritol. 2-C-Methyl-D-erythritol 4-phosphate + CTP <=> 4-(Cytidine 5'-diphospho)-2-C-methyl-D-erythritol + Diphosphate (R05633, EC 2.7.7.60). Catalysed by 2-C-methyl-D-erythritol 4-phosphate cytidylyltransferase: VCD_001077.
(4) 4-(Cytidine 5'-diphospho)-2-C-methyl-D-erythritol <=> 2-Phospho-4-(cytidine 5'-diphospho)-2-C-methyl-D-erythritol. 4-(Cytidine 5'-diphospho)-2-C-methyl-D-erythritol + ATP <=> 2-Phospho-4-(cytidine 5'-diphospho)-2-C-methyl-D-erythritol + ADP (R05634, EC 2.7.1.148). Catalysed by 4-diphosphocytidyl-2-C-methyl-D-erythritol kinase: VCD_002196.
(5) 2-Phospho-4-(cytidine 5'-diphospho)-2-C-methyl-D-erythritol <=> 2-C-Methyl-D-erythritol 2,4-cyclodiphosphate. 2-Phospho-4-(cytidine 5'-diphospho)-2-C-methyl-D-erythritol <=> 2-C-Methyl-D-erythritol 2,4-cyclodiphosphate + CMP (R05637, EC 4.6.1.12). Catalysed by 2-C-methyl-D-erythritol 2,4-cyclodiphosphate synthase: VCD_001076.
(6) 2-C-Methyl-D-erythritol 2,4-cyclodiphosphate <=> 1-Hydroxy-2-methyl-2-butenyl 4-diphosphate. 2-C-Methyl-D-erythritol 2,4-cyclodiphosphate + 2 Reduced ferredoxin <=> 1-Hydroxy-2-methyl-2-butenyl 4-diphosphate + H2O + 2 Oxidized ferredoxin (R08689, EC 1.17.7.1). Catalysed by (E)-4-hydroxy-3-methylbut-2-enyl-diphosphate synthase: VCD_003567. Alternatively: 1-Hydroxy-2-methyl-2-butenyl 4-diphosphate + H2O + Oxidized flavodoxin <=> 2-C-Methyl-D-erythritol 2,4-cyclodiphosphate + Reduced flavodoxin (R10859, EC 1.17.7.3). Catalysed by (E)-4-hydroxy-3-methylbut-2-enyl-diphosphate synthase: VCD_003567.
(7) 1-Hydroxy-2-methyl-2-butenyl 4-diphosphate <=> Isopentenyl diphosphate. 1-Hydroxy-2-methyl-2-butenyl 4-diphosphate + 2 Reduced ferredoxin + 2 H+ <=> Isopentenyl diphosphate + 2 Oxidized ferredoxin + H2O (R05884, EC 1.17.7.4). Catalysed by 4-hydroxy-3-methylbut-2-en-1-yl diphosphate reductase: VCD_003635.
(8) Isopentenyl diphosphate <=> Dimethylallyl diphosphate. Reaction R01123. No gene is listed for this step.

Lysine biosynthesis, DAP aminotransferase pathway, aspartate => lysine (module M00527, partly present)
(1) L-Aspartate <=> 4-Phospho-L-aspartate. Reaction R00480 (VCD_000502, VCD_001058, VCD_001232, VCD_001985, VCD_001684), as in step 1 of module M00018.
(2) 4-Phospho-L-aspartate <=> L-Aspartate 4-semialdehyde. Reaction R02291 (VCD_002262, VCD_002331), as in step 2 of module M00018.
(3) L-Aspartate 4-semialdehyde <=> (2S,4S)-4-Hydroxy-2,3,4,5-tetrahydrodipicolinate. L-Aspartate 4-semialdehyde + Pyruvate <=> (2S,4S)-4-Hydroxy-2,3,4,5-tetrahydrodipicolinate + H2O (R10147, EC 4.3.3.7). Catalysed by 4-hydroxy-tetrahydrodipicolinate synthase: VCD_002217.
(4) (2S,4S)-4-Hydroxy-2,3,4,5-tetrahydrodipicolinate <=> 2,3,4,5-Tetrahydrodipicolinate. 2,3,4,5-Tetrahydrodipicolinate + NAD+ + H2O <=> (2S,4S)-4-Hydroxy-2,3,4,5-tetrahydrodipicolinate + NADH + H+ (R04198, EC 1.17.1.8). Catalysed by 4-hydroxy-tetrahydrodipicolinate reductase: VCD_001961. Alternatively: 2,3,4,5-Tetrahydrodipicolinate + NADP+ + H2O <=> (2S,4S)-4-Hydroxy-2,3,4,5-tetrahydrodipicolinate + NADPH + H+ (R04199, EC 1.17.1.8). Catalysed by 4-hydroxy-tetrahydrodipicolinate reductase: VCD_001961.
(5) 2,3,4,5-Tetrahydrodipicolinate <=> LL-2,6-Diaminoheptanedioate. Reaction R07613. No gene is listed for this step.
(6) LL-2,6-Diaminoheptanedioate <=> meso-2,6-Diaminoheptanedioate (R02735, EC 5.1.1.7). Catalysed by diaminopimelate epimerase: VCD_001586.
(7) meso-2,6-Diaminoheptanedioate <=> L-Lysine. meso-2,6-Diaminoheptanedioate <=> L-Lysine + CO2 (R00451, EC 4.1.1.20). Catalysed by diaminopimelate decarboxylase: VCD_001585.

Photorespiration (module M00532, partly present)
(1) D-Ribulose 1,5-bisphosphate <=> 2-Phosphoglycolate + 3-Phospho-D-glycerate. Reaction R03140. No gene is listed for this step.
(2) 2-Phosphoglycolate <=> Glycolate. 2-Phosphoglycolate + H2O <=> Glycolate + Orthophosphate (R01334, EC 3.1.3.18). Catalysed by phosphoglycolate phosphatase: VCD_001739.
(3) Glycolate + Oxygen <=> Glyoxylate + Hydrogen peroxide. Reaction R00475. No gene is listed for this step.
(4) Hydrogen peroxide <=> Oxygen. 2 Hydrogen peroxide <=> Oxygen + 2 H2O (R00009, EC 1.11.1.6). Catalysed by catalase: VCD_002792.
(5) From the product of step 3: Glyoxylate + L-Glutamate <=> 2-Oxoglutarate + Glycine. Glycine + 2-Oxoglutarate <=> Glyoxylate + L-Glutamate (R00372, EC 2.6.1.44). Catalysed by alanine-glyoxylate transaminase / serine-glyoxylate transaminase / serine-pyruvate transaminase: VCD_001231.
- Alternative to step 5: Glyoxylate => Glycine. L-Alanine + Glyoxylate <=> Pyruvate + Glycine (R00369, EC 2.6.1.44). Catalysed by alanine-glyoxylate transaminase / serine-glyoxylate transaminase / serine-pyruvate transaminase: VCD_001231.
(6) Glycine <=> L-Serine. 5,10-Methylenetetrahydrofolate + Glycine + H2O <=> Tetrahydrofolate + L-Serine (R00945, EC 2.1.2.1). Catalysed by glycine hydroxymethyltransferase: VCD_000996, VCD_003394.
(7) L-Serine + Glyoxylate <=> Hydroxypyruvate + Glycine (R00588, EC 2.6.1.45). Catalysed by alanine-glyoxylate transaminase / serine-glyoxylate transaminase / serine-pyruvate transaminase: VCD_001231.
(8) Hydroxypyruvate <=> D-Glycerate. D-Glycerate + NAD+ <=> Hydroxypyruvate + NADH + H+ (R01388, EC 1.1.1.29). Catalysed by glycerate dehydrogenase: VCD_001853.
(9) D-Glycerate <=> 3-Phospho-D-glycerate. Reaction R01514. No gene is listed for this step.
(10) From the product of step 7: Glycine <=> Ammonia. Glycine + Tetrahydrofolate + NAD+ <=> 5,10-Methylenetetrahydrofolate + Ammonia + CO2 + NADH + H+ (R01221, EC 1.4.1.27). Catalysed by glycine cleavage system P protein (glycine dehydrogenase): VCD_000998; dihydrolipoyl dehydrogenase: VCD_001725, VCD_001943; glycine cleavage system T protein (aminomethyltransferase): VCD_000994; glycine cleavage system H protein: VCD_000997.

Siroheme biosynthesis, glutamyl-tRNA => siroheme (module M00846, partly present)
(1) L-Glutamyl-tRNA(Glu) <=> (S)-4-Amino-5-oxopentanoate. Reaction R04109 (VCD_002198), as in step 2 of module M00121.
(2) (S)-4-Amino-5-oxopentanoate <=> 5-Aminolevulinate. Reaction R02272 (VCD_003785), as in step 3 of module M00121.
(3) 5-Aminolevulinate <=> Porphobilinogen. Reaction R00036 (VCD_001568), as in step 4 of module M00121.
(4) Porphobilinogen <=> Hydroxymethylbilane. Reaction R00084 (VCD_001580), as in step 5 of module M00121.
(5) Hydroxymethylbilane <=> Uroporphyrinogen III. Reaction R03165 (VCD_001579), as in step 6 of module M00121.
(6) Uroporphyrinogen III <=> Precorrin 2. 2 S-Adenosyl-L-methionine + Uroporphyrinogen III <=> 2 S-Adenosyl-L-homocysteine + Precorrin 2 (R03194, EC 2.1.1.107). Catalysed by uroporphyrin-III C-methyltransferase: VCD_001802; uroporphyrin-III C-methyltransferase: VCD_001578.
(7) Precorrin 2 <=> Sirohydrochlorin. Precorrin 2 + NAD+ <=> Sirohydrochlorin + NADH + H+ (R03947, EC 1.3.1.76). Catalysed by precorrin-2 dehydrogenase: VCD_002978.
(8) Sirohydrochlorin <=> Siroheme. Reaction R02864. No gene is listed for this step.

Pantothenate biosynthesis, valine/L-aspartate => pantothenate (module M00119, partly present)
(1) L-Valine <=> 3-Methyl-2-oxobutanoic acid. Reaction R01214 (VCD_001497), as in step 5 of module M00019.
(2) 3-Methyl-2-oxobutanoic acid <=> 2-Dehydropantoate. 5,10-Methylenetetrahydrofolate + 3-Methyl-2-oxobutanoic acid + H2O <=> Tetrahydrofolate + 2-Dehydropantoate (R01226, EC 2.1.2.11). Catalysed by 3-methyl-2-oxobutanoate hydroxymethyltransferase: VCD_001018.
(3) 2-Dehydropantoate <=> (R)-Pantoate. (R)-Pantoate + NADP+ <=> 2-Dehydropantoate + NADPH + H+ (R02472, EC 1.1.1.169). Catalysed by 2-dehydropantoate 2-reductase: VCD_002036.
(4) New starting compound: L-Aspartate <=> beta-Alanine. L-Aspartate <=> beta-Alanine + CO2 (R00489, EC 4.1.1.11). Catalysed by aspartate 1-decarboxylase: VCD_003193.
(5) (R)-Pantoate + beta-Alanine <=> Pantothenate. ATP + (R)-Pantoate + beta-Alanine <=> AMP + Diphosphate + Pantothenate (R02473, EC 6.3.2.1). Catalysed by pantoate--beta-alanine ligase: VCD_001019.

Ornithine-ammonia cycle (module M00978, partly present)
(1) Ammonia <=> L-Glutamine. ATP + L-Glutamate + Ammonia <=> ADP + Orthophosphate + L-Glutamine (R00253, EC 6.3.1.2). Catalysed by glutamine synthetase: VCD_001622.
(2) L-Glutamine <=> Carbamoyl phosphate. 2 ATP + L-Glutamine + HCO3- + H2O <=> 2 ADP + Orthophosphate + L-Glutamate + Carbamoyl phosphate (R00575, EC 6.3.5.5). Catalysed by carbamoyl-phosphate synthase large subunit: VCD_001963; carbamoyl-phosphate synthase small subunit: VCD_001962.
(3) Carbamoyl phosphate <=> L-Citrulline. Carbamoyl phosphate + L-Ornithine <=> Orthophosphate + L-Citrulline (R01398, EC 2.1.3.3). Catalysed by ornithine carbamoyltransferase: VCD_001849.
(4) L-Citrulline <=> N-(L-Arginino)succinate. ATP + L-Citrulline + L-Aspartate <=> AMP + Diphosphate + N-(L-Arginino)succinate (R01954, EC 6.3.4.5). Catalysed by argininosuccinate synthase: VCD_001721.
(5) N-(L-Arginino)succinate <=> L-Arginine. N-(L-Arginino)succinate <=> Fumarate + L-Arginine (R01086, EC 4.3.2.1). Catalysed by argininosuccinate lyase: VCD_001723.
(6) L-Arginine <=> CO2 + Ammonia. Reaction R13308. No gene is listed for this step.

Trehalose biosynthesis, D-glucose-1P => trehalose (module M00565, partly present)
(1) D-Glucose 1-phosphate <=> ADP-glucose. ATP + D-Glucose 1-phosphate <=> Diphosphate + ADP-glucose (R00948, EC 2.7.7.27). Catalysed by glucose-1-phosphate adenylyltransferase: VCD_000619, VCD_002651.
(2) ADP-glucose <=> Amylose. ADP-glucose + Amylose <=> ADP + Amylose (R02421, EC 2.4.1.21). Catalysed by starch synthase: VCD_002652.
(3) Amylose <=> Starch (R02110, EC 2.4.1.18). Catalysed by 1,4-alpha-glucan branching enzyme: VCD_000217.
(4) Starch <=> Maltodextrin. Starch + n H2O <=> (n+1) Maltodextrin (R11261, EC 3.2.1.68). Catalysed by isoamylase: VCD_000312.
(5) Maltodextrin <=> 1-alpha-D-[(1->4)-alpha-D-Glucosyl](n-1)-alpha-D-glucopyranoside. Reaction R01824. No gene is listed for this step.
(6) 1-alpha-D-[(1->4)-alpha-D-Glucosyl](n-1)-alpha-D-glucopyranoside <=> alpha,alpha-Trehalose. Reaction R11256. No gene is listed for this step.

C10-C20 isoprenoid biosynthesis, bacteria (module M00364, partly present)
(1) Dimethylallyl diphosphate + Isopentenyl diphosphate <=> Geranyl diphosphate. Dimethylallyl diphosphate + Isopentenyl diphosphate <=> Diphosphate + Geranyl diphosphate (R01658, EC 2.5.1.1). Catalysed by farnesyl diphosphate synthase: VCD_003442.
(2) Geranyl diphosphate + Isopentenyl diphosphate <=> trans,trans-Farnesyl diphosphate. Geranyl diphosphate + Isopentenyl diphosphate <=> Diphosphate + trans,trans-Farnesyl diphosphate (R02003, EC 2.5.1.10). Catalysed by farnesyl diphosphate synthase: VCD_003442.
(3) trans,trans-Farnesyl diphosphate + Isopentenyl diphosphate <=> Geranylgeranyl diphosphate. Reaction R02061. No gene is listed for this step.

Further reactions
- 3-Oxo-OPC8-CoA <=> OPC6-CoA. OPC6-CoA + Acetyl-CoA <=> CoA + 3-Oxo-OPC8-CoA (R07891, EC 2.3.1.16). Catalysed by acetyl-CoA acyltransferase: VCD_001455, VCD_003296.
- 3-Oxo-OPC6-CoA <=> OPC4-CoA. OPC4-CoA + Acetyl-CoA <=> CoA + 3-Oxo-OPC6-CoA (R07895, EC 2.3.1.16). Catalysed by acetyl-CoA acyltransferase: VCD_001455, VCD_003296.
- 3-Oxo-OPC4-CoA <=> (+)-7-Isojasmonic acid CoA. (+)-7-Isojasmonic acid CoA + Acetyl-CoA <=> CoA + 3-Oxo-OPC4-CoA (R07899, EC 2.3.1.16). Catalysed by acetyl-CoA acyltransferase: VCD_001455, VCD_003296.
- Acetyl-CoA <=> Acetoacetyl-CoA. 2 Acetyl-CoA <=> CoA + Acetoacetyl-CoA (R00238, EC 2.3.1.16, 2.3.1.9). Catalysed by acetyl-CoA C-acetyltransferase: VCD_000635; acetyl-CoA acyltransferase: VCD_001455, VCD_003296.
- (S)-3-Hydroxy-3-methylglutaryl-CoA <=> (R)-Mevalonate. (R)-Mevalonate + CoA + 2 NADP+ <=> (S)-3-Hydroxy-3-methylglutaryl-CoA + 2 NADPH + 2 H+ (R02082, EC 1.1.1.34). Catalysed by hydroxymethylglutaryl-CoA reductase (NADPH): VCD_000596.
- trans-Anhydromevalonate 5-phosphate <=> Isopentenyl phosphate. trans-Anhydromevalonate 5-phosphate <=> Isopentenyl phosphate + CO2 (R12895, EC 4.1.1.126). Catalysed by flavin prenyltransferase: VCD_001820.
- D-Fructose 6-phosphate <=> D-Mannose 6-phosphate. D-Mannose 6-phosphate <=> D-Fructose 6-phosphate (R00772, EC 5.3.1.8). Catalysed by mannose-6-phosphate isomerase: VCD_001352, VCD_002547; mannose-1-phosphate guanylyltransferase / mannose-6-phosphate isomerase: VCD_001376.
- D-Mannose 6-phosphate <=> D-Mannose 1-phosphate (R01818, EC 5.4.2.8). Catalysed by phosphomannomutase: VCD_000299, VCD_001375.
- D-Mannose 1-phosphate <=> GDP-mannose. GTP + D-Mannose 1-phosphate <=> Diphosphate + GDP-mannose (R00885, EC 2.7.7.13). Catalysed by mannose-1-phosphate guanylyltransferase / mannose-6-phosphate isomerase: VCD_001376.
- Anthraniloyl-CoA <=> 2-Methylquinolin-4-ol. Anthraniloyl-CoA + 2 Malonyl-CoA <=> 2-Methylquinolin-4-ol + 3 CO2 + 3 CoA (R12049, EC 2.3.1.-). Catalysed by acyl carrier protein: VCD_001369, VCD_002347.
- Indoleglycerol phosphate <=> Indole. Indoleglycerol phosphate <=> Indole + D-Glyceraldehyde 3-phosphate (R02340, EC 4.2.1.20). Catalysed by tryptophan synthase alpha chain: VCD_003174; tryptophan synthase beta chain: VCD_003173.
- L-Methionine <=> S-Adenosyl-L-methionine. Orthophosphate + Diphosphate + S-Adenosyl-L-methionine <=> ATP + L-Methionine + H2O (R00177, EC 2.5.1.6). Catalysed by S-adenosylmethionine synthetase: VCD_001134.
- Prephenate <=> L-Arogenate. Oxaloacetate + L-Arogenate <=> L-Aspartate + Prephenate (R01731, EC 2.6.1.57). Catalysed by aromatic-amino-acid transaminase: VCD_003058.
- L-Arogenate <=> L-Phenylalanine. L-Arogenate <=> L-Phenylalanine + H2O + CO2 (R00691, EC 4.2.1.51). Catalysed by chorismate mutase / prephenate dehydratase: VCD_003617.
- L-Lysine <=> Cadaverine. L-Lysine <=> Cadaverine + CO2 (R00462, EC 4.1.1.18). Catalysed by lysine decarboxylase: VCD_001340.
- L-Glutamate + L-Cysteine => gamma-L-Glutamyl-L-cysteine. ATP + L-Glutamate + L-Cysteine <=> ADP + Orthophosphate + gamma-L-Glutamyl-L-cysteine (R00894, EC 6.3.2.2). Catalysed by glutamate---cysteine ligase: VCD_001050.
- trans,trans-Farnesyl diphosphate <=> di-trans,poly-cis-Undecaprenyl diphosphate. trans,trans-Farnesyl diphosphate + 8 Isopentenyl diphosphate <=> di-trans,poly-cis-Undecaprenyl diphosphate + 8 Diphosphate (R06447, EC 2.5.1.31). Catalysed by undecaprenyl diphosphate synthase: VCD_002085.
- trans,trans-Farnesyl diphosphate <=> all-trans-Octaprenyl diphosphate. trans,trans-Farnesyl diphosphate + 5 Isopentenyl diphosphate <=> all-trans-Octaprenyl diphosphate + 5 Diphosphate (R09248, EC 2.5.1.90). Catalysed by octaprenyl-diphosphate synthase: VCD_001172.
- Acyl-carrier protein + Malonyl-CoA <=> Malonyl-[acyl-carrier protein]. Malonyl-CoA + Acyl-carrier protein <=> CoA + Malonyl-[acyl-carrier protein] (R01626, EC 2.3.1.39). Catalysed by [acyl-carrier-protein] S-malonyltransferase: VCD_002345.
- Acetyl-CoA <=> Malonyl-CoA. ATP + Acetyl-CoA + HCO3- <=> ADP + Orthophosphate + Malonyl-CoA (R00742, EC 6.4.1.2). Catalysed by acetyl-CoA carboxylase, biotin carboxylase subunit: VCD_001325; acetyl-CoA carboxylase biotin carboxyl carrier protein: VCD_001324.
- Acetaldehyde <=> Acetate. Acetaldehyde + NAD+ + H2O <=> Acetate + NADH + H+ (R00710, EC 1.2.1.3). Catalysed by aldehyde dehydrogenase (NAD+): VCD_003508.
- Acetate <=> Acetyl-CoA. ATP + Acetate + CoA <=> AMP + Diphosphate + Acetyl-CoA (R00235, EC 6.2.1.1). Catalysed by acetyl-CoA synthetase: VCD_001322.
- Propanoyl-CoA + Acetyl-CoA <=> 2-Methylacetoacetyl-CoA. Propanoyl-CoA + Acetyl-CoA <=> CoA + 2-Methylacetoacetyl-CoA (R00927, EC 2.3.1.16). Catalysed by acetyl-CoA acyltransferase: VCD_001455, VCD_003296.
- Acetaldehyde <=> Acetate. Acetaldehyde + NADP+ + H2O <=> Acetate + NADPH + H+ (R00711, EC 1.2.1.-). Catalysed by aldehyde dehydrogenase: VCD_002555.
- Malonyl-CoA <=> Dodecanoyl-[acyl-carrier protein]. Malonyl-CoA + Acetyl-CoA <=> Dodecanoyl-[acyl-carrier protein] (R11671). Catalysed by 3-oxoacyl-[acyl-carrier protein] reductase: VCD_002346; [acyl-carrier-protein] S-malonyltransferase: VCD_002345.
- L-Aspartate <=> Oxaloacetate. L-Aspartate + 2-Oxoglutarate <=> Oxaloacetate + L-Glutamate (R00355, EC 2.6.1.1). Catalysed by aspartate aminotransferase: VCD_000814.
- Oxaloacetate <=> Phosphoenolpyruvate. ATP + Oxaloacetate <=> ADP + Phosphoenolpyruvate + CO2 (R00341, EC 4.1.1.49). Catalysed by phosphoenolpyruvate carboxykinase (ATP): VCD_001630.
- Pyruvate <=> Phosphoenolpyruvate. ATP + Pyruvate + H2O <=> AMP + Phosphoenolpyruvate + Orthophosphate (R00199, EC 2.7.9.2). Catalysed by pyruvate, water dikinase: VCD_000351.
- Pyruvate <=> Phosphoenolpyruvate. ATP + Pyruvate <=> ADP + Phosphoenolpyruvate (R00200, EC 2.7.1.40). Catalysed by pyruvate kinase: VCD_000611, VCD_001121, VCD_002359.
- Pyruvate <=> Acetyl-CoA. Pyruvate + CoA + NAD+ <=> Acetyl-CoA + CO2 + NADH + H+ (R00209, EC 1.2.1.104). Catalysed by pyruvate dehydrogenase E1 component: VCD_001941; dihydrolipoyl dehydrogenase: VCD_001725, VCD_001943; pyruvate dehydrogenase E2 component (dihydrolipoyllysine-residue acetyltransferase): VCD_001942.
- Pyruvate <=> Acetyl-CoA. 2 Reduced ferredoxin + Acetyl-CoA + CO2 + 2 H+ <=> 2 Oxidized ferredoxin + Pyruvate + CoA (R01196, EC 1.2.7.1). Catalysed by pyruvate-ferredoxin/flavodoxin oxidoreductase: VCD_000798.
- 4-Coumarate <=> 4-Hydroxystyrene. 4-Coumarate <=> 4-Hydroxystyrene + CO2 (R02952, EC 4.1.1.102). Catalysed by flavin prenyltransferase: VCD_001820.
- Sinapyl alcohol <=> Syringyl lignin (R03919, EC 1.11.1.21). Catalysed by catalase-peroxidase: VCD_002815.
- L-Tyrosine <=> 3-(4-Hydroxyphenyl)pyruvate. L-Tyrosine + 2-Oxoglutarate <=> 3-(4-Hydroxyphenyl)pyruvate + L-Glutamate (R00734, EC 2.6.1.1, 2.6.1.57, 2.6.1.9). Catalysed by aspartate aminotransferase: VCD_000814; histidinol-phosphate aminotransferase: VCD_003208; aromatic-amino-acid transaminase: VCD_003058.
- Coniferyl alcohol <=> Guaiacyl lignin (R02596, EC 1.11.1.21). Catalysed by catalase-peroxidase: VCD_002815.
- 4-Coumaryl alcohol <=> p-Hydroxyphenyl lignin (R04007, EC 1.11.1.21). Catalysed by catalase-peroxidase: VCD_002815.
- Dimethylallyl diphosphate <=> tRNA containing 6-isopentenyladenosine. Dimethylallyl diphosphate + tRNA adenine <=> Diphosphate + tRNA containing 6-isopentenyladenosine (R01122, EC 2.5.1.75). Catalysed by tRNA dimethylallyltransferase: VCD_001277.
- Dimethylallyl diphosphate <=> 1-Hydroxy-2-methyl-2-butenyl 4-diphosphate. Dimethylallyl diphosphate + 2 Oxidized ferredoxin + H2O <=> 1-Hydroxy-2-methyl-2-butenyl 4-diphosphate + 2 Reduced ferredoxin + 2 H+ (R08210, EC 1.17.7.4). Catalysed by 4-hydroxy-3-methylbut-2-en-1-yl diphosphate reductase: VCD_003635.
- Menaquinone <=> Menaquinol. Menaquinone + H+ + NADH <=> Menaquinol + NAD+ (R02964, EC 1.6.5.2). Catalysed by NAD(P)H dehydrogenase (quinone): VCD_002209.
- Isochorismate <=> (2S,3S)-2,3-Dihydro-2,3-dihydroxybenzoate. Isochorismate + H2O <=> (2S,3S)-2,3-Dihydro-2,3-dihydroxybenzoate + Pyruvate (R03037, EC 3.3.2.1). Catalysed by bifunctional isochorismate lyase / aryl carrier protein: VCD_003555.
- (2S,3S)-2,3-Dihydro-2,3-dihydroxybenzoate <=> 2,3-Dihydroxybenzoate. (2S,3S)-2,3-Dihydro-2,3-dihydroxybenzoate + NAD+ <=> 2,3-Dihydroxybenzoate + NADH + H+ (R01505, EC 1.3.1.28). Catalysed by 2,3-dihydro-2,3-dihydroxybenzoate dehydrogenase: VCD_003552.
- 2,3-Dihydroxybenzoate <=> Enterochelin. 6 ATP + 3 2,3-Dihydroxybenzoate + 3 L-Serine <=> Enterochelin + 6 AMP + 6 Diphosphate (R07644, EC 6.3.2.14). Catalysed by bifunctional isochorismate lyase / aryl carrier protein: VCD_003555; enterobactin synthetase component D / holo-[acyl-carrier protein] synthase: VCD_003545; 2,3-dihydroxybenzoate---[aryl-carrier protein] ligase: VCD_003554; L-serine---[L-seryl-carrier protein] ligase: VCD_002798.
- Phylloquinol <=> Phylloquinone. Phylloquinone + NADH + H+ <=> Phylloquinol + NAD+ (R03816, EC 1.6.5.2). Catalysed by NAD(P)H dehydrogenase (quinone): VCD_002209.
- Diacetyl <=> (S)-Acetoin. Diacetyl + NADH + H+ <=> (S)-Acetoin + NAD+ (R09078, EC 1.1.1.304). Catalysed by meso-butanediol dehydrogenase / (S,S)-butanediol dehydrogenase / diacetyl reductase: VCD_002785.
- L-Valine <=> 3-Methyl-2-oxobutanoic acid. L-Valine + Pyruvate <=> 3-Methyl-2-oxobutanoic acid + L-Alanine (R01215, EC 2.6.1.66). Catalysed by valine--pyruvate aminotransferase: VCD_001487; alanine-synthesizing transaminase: VCD_002390.
- 2-Oxoglutarate <=> Succinyl-CoA. 2-Oxoglutarate + CoA + NAD+ <=> Succinyl-CoA + CO2 + NADH + H+ (R08549, EC 1.2.1.105). Catalysed by 2-oxoglutarate dehydrogenase E1 component: VCD_002280; dihydrolipoyl dehydrogenase: VCD_001725, VCD_001943; 2-oxoglutarate dehydrogenase E2 component (dihydrolipoamide succinyltransferase): VCD_002281.
- L-Glutamate <=> 2-Oxoglutarate. 2 L-Glutamate + NADP+ <=> L-Glutamine + 2-Oxoglutarate + NADPH + H+ (R00114, EC 1.4.1.13). Catalysed by glutamate synthase (NADPH) large chain: VCD_001975, VCD_001977; glutamate synthase (NADPH) small chain: VCD_001974, VCD_001976.
- L-Glutamate <=> L-Glutamyl 5-phosphate. ATP + L-Glutamate <=> ADP + L-Glutamyl 5-phosphate (R00239, EC 2.7.2.11). Catalysed by glutamate 5-kinase: VCD_002068.
- L-Glutamate <=> N-Acetyl-L-glutamate. Acetyl-CoA + L-Glutamate <=> CoA + N-Acetyl-L-glutamate (R00259, EC 2.3.1.1). Catalysed by amino-acid N-acetyltransferase: VCD_002027; N-acetylglutamate synthase: VCD_000868.
- N-Acetyl-L-glutamate <=> N-Acetyl-L-glutamate 5-phosphate. ATP + N-Acetyl-L-glutamate <=> ADP + N-Acetyl-L-glutamate 5-phosphate (R02649, EC 2.7.2.8). Catalysed by acetylglutamate kinase: VCD_001720.
- L-Glutamate + L-Aspartate 4-semialdehyde <=> 2-Oxoglutarate + L-2,4-Diaminobutanoate (R06977, EC 2.6.1.76). Catalysed by diaminobutyrate-2-oxoglutarate transaminase: VCD_000500.
- Uroporphyrinogen I <=> Coproporphyrinogen I. Uroporphyrinogen I <=> Coproporphyrinogen I + 4 CO2 (R04972, EC 4.1.1.37). Catalysed by uroporphyrinogen decarboxylase: VCD_001292.
- Heme <=> Biliverdin-IX-delta. Heme + 3 Reduced acceptor + 3 Oxygen <=> Biliverdin-IX-delta + CO + Fe2+ + 3 Acceptor + 3 H2O (R11816, EC 1.14.99.58). Catalysed by heme oxygenase (biliverdin-IX-beta and delta-forming): VCD_000424.
- 3-Phospho-D-glycerate <=> 3-Phospho-D-glyceroyl phosphate. ATP + 3-Phospho-D-glycerate <=> ADP + 3-Phospho-D-glyceroyl phosphate (R01512, EC 2.7.2.3). Catalysed by phosphoglycerate kinase: VCD_001128.
- 3-Phospho-D-glycerate <=> 3-Phosphonooxypyruvate. 3-Phospho-D-glycerate + NAD+ <=> 3-Phosphonooxypyruvate + NADH + H+ (R01513, EC 1.1.1.95). Catalysed by D-3-phosphoglycerate dehydrogenase / 2-oxoglutarate reductase: VCD_000692, VCD_001875.
- L-Serine <=> Pyruvate. L-Serine <=> Pyruvate + Ammonia (R00220, EC 4.3.1.17, 4.3.1.19). Catalysed by L-serine dehydratase: VCD_000658, VCD_003036; threonine dehydratase: VCD_001495.
- L-Serine <=> O-Phospho-L-serine. O-Phospho-L-serine + H2O <=> L-Serine + Orthophosphate (R00582, EC 3.1.3.3). Catalysed by phosphoserine phosphatase: VCD_002003.
- O-Phospho-L-serine <=> 3-Phosphonooxypyruvate. O-Phospho-L-serine + 2-Oxoglutarate <=> 3-Phosphonooxypyruvate + L-Glutamate (R04173, EC 2.6.1.52). Catalysed by phosphoserine aminotransferase: VCD_003184.
- L-Cystathionine <=> L-Homocysteine. L-Cystathionine + H2O <=> L-Homocysteine + Ammonia + Pyruvate (R01286, EC 4.4.1.13). Catalysed by cysteine-S-conjugate beta-lyase: VCD_002706.
- L-Homocysteine <=> L-Methionine. 5-Methyltetrahydrofolate + L-Homocysteine <=> Tetrahydrofolate + L-Methionine (R00946, EC 2.1.1.13). Catalysed by 5-methyltetrahydrofolate--homocysteine methyltransferase: VCD_001233.
- 2-(2'-Methylthio)ethylmalic acid <=> 3-(2'-Methylthio)ethylmalic acid (R08620, EC 4.2.1.170). Catalysed by 3-isopropylmalate/(R)-2-methylmalate dehydratase large subunit: VCD_001864.
- 2-Oxo-5-methylthiopentanoic acid <=> Homomethionine. 2-Oxo-5-methylthiopentanoic acid + L-Amino acid <=> Homomethionine + 2-Oxo acid (R08622, EC 2.6.1.-). Catalysed by branched-chain amino acid aminotransferase: VCD_001497.
- L-Homocysteine <=> L-Methionine. 5-Methyltetrahydropteroyltri-L-glutamate + L-Homocysteine <=> Tetrahydropteroyltri-L-glutamate + L-Methionine (R04405, EC 2.1.1.14). Catalysed by 5-methyltetrahydropteroyltriglutamate--homocysteine methyltransferase: VCD_002674.
- D-Glycerate <=> 2-Phospho-D-glycerate. D-Glycerate + ATP <=> 2-Phospho-D-glycerate + ADP (R08572, EC 2.7.1.165). Catalysed by glycerate 2-kinase: VCD_000428.
- 2-Phospho-D-glycerate <=> Phosphoenolpyruvate. 2-Phospho-D-glycerate <=> Phosphoenolpyruvate + H2O (R00658, EC 4.2.1.11). Catalysed by enolase 1/2/3: VCD_001907.
- 2-Phospho-D-glycerate <=> 3-Phospho-D-glycerate (R01518, EC 5.4.2.12). Catalysed by 2,3-bisphosphoglycerate-independent phosphoglycerate mutase: VCD_001288.
- Ammonia <=> L-Glutamine. L-Glutamine + H2O <=> L-Glutamate + Ammonia (R00256, EC 3.5.1.2, 6.3.5.5). Catalysed by glutaminase: VCD_001153; carbamoyl-phosphate synthase large subunit: VCD_001963; carbamoyl-phosphate synthase small subunit: VCD_001962.
- L-Proline <=> (S)-1-Pyrroline-5-carboxylate. L-Proline + NAD+ <=> (S)-1-Pyrroline-5-carboxylate + NADH + H+ (R01248, EC 1.5.1.2). Catalysed by pyrroline-5-carboxylate reductase: VCD_001147.
- L-Proline <=> (S)-1-Pyrroline-5-carboxylate. L-Proline + NADP+ <=> (S)-1-Pyrroline-5-carboxylate + NADPH + H+ (R01251, EC 1.5.1.2). Catalysed by pyrroline-5-carboxylate reductase: VCD_001147.
- L-Proline <=> (S)-1-Pyrroline-5-carboxylate. L-Proline + Quinone <=> (S)-1-Pyrroline-5-carboxylate + Hydroquinone (R01253, EC 1.5.5.2). Catalysed by RHH-type transcriptional regulator, proline utilization regulon repressor / proline dehydrogenase / delta 1-pyrroline-5-carboxylate dehydrogenase: VCD_000269.
- ATP + Glycerol <=> ADP + sn-Glycerol 3-phosphate (R00847, EC 2.7.1.30). Catalysed by glycerol kinase: VCD_000575.
